Exchange/demand reaction in Escherichia coli PA45
Subsystem of AGORA2 Escherichia coli PA45, a genome-scale metabolic model of Escherichia coli PA45, version 2.01. It holds 570 reactions and 105 genes.

1. Demand for ATP, Cytosolic
   ATP + Water → ADP + proton + hydrogenphosphate  (cytosol)

2. DNA replication
   → DNA replication  (cytosol)
   Genes: BD57_RS22335 and BD57_RS03185 and BD57_RS02630 and BD57_RS18145 and unknown gene and BD57_RS21560 and unknown gene and (BD57_RS00240 or BD57_RS28970 or BD57_RS01395) and unknown gene and BD57_RS16345 and BD57_RS03170 and BD57_RS09640 and BD57_RS06640 and unknown genes and BD57_RS03175 and BD57_RS23935 and BD57_RS06485 and BD57_RS10480 and BD57_RS02030 and BD57_RS06710 and unknown genes

3. Protein biosynthesis
   → Protein biosynthesis  (cytosol)
   Genes: BD57_RS05480 and BD57_RS00675 and BD57_RS05355 and BD57_RS05400 and BD57_RS05710 and unknown gene and BD57_RS05370 and BD57_RS03695 and BD57_RS13985 and BD57_RS19915 and unknown gene and BD57_RS11420 and BD57_RS01790 and BD57_RS05375 and BD57_RS05430 and BD57_RS13980 and BD57_RS05280 and BD57_RS00680 and BD57_RS05390 and BD57_RS23915 and BD57_RS18195 and BD57_RS13160 and BD57_RS05350 and (BD57_RS02025 or BD57_RS18790 or BD57_RS23280) and (BD57_RS07360 or BD57_RS01030) and BD57_RS05365 and BD57_RS13210 and BD57_RS05110 and BD57_RS05905 and BD57_RS05440 and BD57_RS08385 and BD57_RS13970 and BD57_RS13965 and unknown gene and BD57_RS22030 and BD57_RS05285 and BD57_RS05405 and BD57_RS06490 and BD57_RS06005 and BD57_RS08720 and BD57_RS05335 and BD57_RS08735 and (BD57_RS23285 or BD57_RS05425) and BD57_RS05415 and BD57_RS05395 and BD57_RS05385 and BD57_RS20090 and BD57_RS03690 and BD57_RS05450 and BD57_RS03165 and BD57_RS05360 and BD57_RS05330 and BD57_RS14370 and BD57_RS09690 and BD57_RS05340 and BD57_RS13975 and BD57_RS01800 and BD57_RS05435 and BD57_RS05715 and BD57_RS04030 and BD57_RS00670 and BD57_RS0128270 and BD57_RS00405 and BD57_RS21550 and unknown gene and BD57_RS05900 and BD57_RS05380 and BD57_RS0125610 and BD57_RS24010 and BD57_RS05320 and BD57_RS09170 and BD57_RS05345 and BD57_RS05325 and BD57_RS04035 and BD57_RS05410 and BD57_RS24695 and BD57_RS01795

4. RNA transcription
   → RNA transcription  (cytosol)
   Genes: BD57_RS03160 and BD57_RS08730 and unknown gene and BD57_RS10025 and unknown gene and BD57_RS05985 and BD57_RS08900 and BD57_RS01785 and unknown gene and BD57_RS06535 and BD57_RS05445 and BD57_RS06480 and BD57_RS01780

Boundary reactions, cytosol, leaves the system: 4-Hydroxy-benzyl alcohol; 5-deoxyribose; 5-Methylthio-D-ribose; S-Adenosyl-4-methylthio-2-oxobutanoate; glycolaldehyde; Hydroquinone; Sodium; Biotin; 5-Deoxyadenosine; glycine betaine; KDO(2)-lipid IV(A) with laurate; [ThiS protein].

Boundary reactions, cytosol, both ways: 4,5-dihydroxy-2,3-pentanedione; Produced biomass; Peptidoglycan polymer (n-1 subunits); 5,6-Dimethylbenzimidazole; Sulfur; Thiocarboxy-[ThiS protein].

Boundary reactions, extracellular space, both ways: 1,5-Diaminopentane; 1-hydroxy S-ibuprofen; 1-hydroxy S-ibuprofen-glucuronide; 1-OH-midazolam-glucuronide; 1-OH-midazolam; 2-Dehydro-3-deoxy-D-gluconate; 2-Demethylmenaquinone 8; 2-hydroxy-atorvastatin-acid / ortho-hydroxy-atorvastatin acid; 2-hydroxy-atorvastatin-acyl-glucuronide; 2-hydroxy-atorvastatin-lactone / ortho-hydroxy-atorvastatin lactone; 2-hydroxy-atorvastatin-lactone-glucuronide; 2-hydroxy-S-ibuprofen; 2-hydroxy S-ibuprofen-glucuronide; 2-Oxobutanoate; 2-Hydroxycarbamazepine; 2-Hydroxy Carbamazepine Glucuronide; 2-Hydroxymetronidazole; 2-Hydroxymetronidazole Glucuronide; L-dopa; 3-hydroxy S-ibuprofen; 3-hydroxy S-ibuprofen-glucuronide; 3-methoxy-acetaminophen; 3-Hydroxycarbamazepine; 3-Hydroxy Carbamazepine Glucuronide; 3-Hydroxydesloratadine; 3-Hydroxydesloratadine Glucuronide; 3-Hydroxy N-Desethylamiodarone (3-Hydroxy_MDEA) (M8); 3-Hydroxy N-Desethylamiodarone Glucuronide (3-Hydroxy_MDEA_Glc) (M15); 3-Hydroxymorphinan; 3-Hydroxymorphinan O-Glucuronide; 4-Aminobutanoate; 4-Aminobenzoate; 4-Dehydroxytempol; 4-Dehydroxytempol 1-O-Glucuronide; 4-OH-midazolam-glucuronide; 4-Hydroxydiclofenac; 4-Hydroxydiclofenac Glucuronide; 4-Hydroxybenzyl Ketoprofen; 4-Hydroxybenzyl Ketoprofen Glucuronide; 4-Hydroxy Levamisole (M1); 4-Hydroxy Levamisole Glucuronide; 4-Hydroxymethamphetamine; 4-Hydroxymethamphetamine Glucuronide; 4-Hydroxypropanolol; 4-Hydroxypropranolol Glucuronide; 4-Hydroxytriazolam; 4-Hydroxy Triazolam Glucuronide; 4-Hydroxyvoriconazole; 4-Hydroxyvoriconazole Glucuronide; 4-OH-midazolam; 5-Aminosalicylic Acid (Mesalamine); 5-Fluorouracil; 5-Methyltetrahydrofolate; 5-Hydroxy-Sulfapyridine; 5-Hydroxy-Sulfapyridine-O-Glucuronide; 5-hydroxy-fluvastatin; 5-hydroxy-fluvastatin-glucuronide; 6-beta-OH-gliclazide; 6-beta-OH-gliclazide-glucuronide; 6-hydroxy-fluvastatin; 6-hydroxy-fluvastatin-glucuronide; 7-Aminoclonazepam; 7-beta-OH-gliclazide; 7-beta-OH-gliclazide-glucuronide; 7-Dehydrochenodeoxycholate; 3alpha,12alpha-Dihydroxy-7-oxo-5beta-cholanate; 7-hydroxy-Efavirenz; 7-hydroxy-Efavirenz Glucuronide; 8,14-Dihydroxyefavirenz; 8,14-Dihydroxyefavirenz Glucuronide; 8-hydroxy-Efavirenz; 8-hydroxy-Efavirenz Glucuronide; chenodeoxycholate; L-cysteate(1-); N-Hydroxylated Phenacetin; N-Hydroxylated Phenacetin Glucuronide; R-6-Hydroxywarfarin; R-6-Hydroxywarfarin Glucuronate; R-7-Hydroxywarfarin; R-7-Hydroxy Warfarin Glucuronate; R-8-Hydroxywarfarin; R-8-Hydroxywarfarin Glucuronate; S-4-Hydroxywarfarin; S-4-Hydroxywarfarin Glucuronate; S-6-Hydroxywarfarin; S-6-Hydroxywarfarin Glucuronate; Acetate; N-Acetyl-5-Aminosalicylic Acid; Acetyl 4-Aminobenzoylglycine; Acetyl 4-Aminobenzoylglycine Glucuronide; Acetaldehyde; N-acetyl-D-glucosamine; N-Acetylisoniazid; acetaminophen/ paracetamol; Acetaminophen Glucuronide; Acetaminophen glucuronide; Adenosine; Adenosylcobalamin; 2-Oxoglutarate; D-alanine; L-alanine; L-alanyl-L-aspartate; L-alanyl-L-glutamine; L-alanyl-L-glutamate; L-alanylglycine; L-alanyl-L-histidine; L-alanyl-L-leucine; L-alanyl-L-threonine; Allantoin; 4-Hydroxyalprazolam; 4-Hydroxyalprazolam Glucuronide; Alpha-Hydroxyalprazolam; Alpha-Hydroxyalprazolam Glucuronide; Desmethylalfentanil (AM14); Desmethylalfentanil Glucuronide (AM14 Glucuronide); AM1c (cyclosporine); AM1c-glucuronide (cyclosporine); N-(4-Hydroxyphenyl)Propanamide (AM5); N-(4-Hydroxyphenyl)Propanamide Glucuronide (AM5 Glucuronide); Desmethylnoralfentanil (AM6); Desmethylnoralfentanil Glucuronide (AM6 Glucuronide); Amiodarone; Carboxylamiodarone (M12); Carboxylamiodarone Glucuronide (M19); Amiodarone Glucuronide (M16); 4-Aminobenzoylglycine; 4-Aminobenzoylglycine Glucuronide; Oxidation Product Of M3 M6; Amantadine M6 Glucuronide; 7-Amino Nitrozepam; L-arabinose; Arbutin; L-arginine; L-asparagine; arsenite; arsenate; L-aspartate; atorvastatin-acid; atorvastatin-acyl-glucuronide / G2; atorvastatin-ether-glucuronide -G1; atorvastatin-lactone; atorvastatin-lactone-ether-glucuronide / G3; (Bis-(P-Hydroxyphenyl)-Pyridyl-2-Methane; Bis-(P-Hydroxy-Phenyl)-Pyridyl-2-Methane Glucuronide; BILR 355; BILR M10; BILR M12; BILR M14; BILR M15; BILR M16.

Boundary reactions, extracellular space, both ways: BILR M7; Bosentan; Bosentan Glucuronide; Biotin; butanesulfonate; benzoate; Benzoic Acid Glucuronide; Benzamide; calcium(2+); S-carboxy ibuprofen; S-carboxy ibuprofen glucuronide; Cob(I)alamin; Cob(II)alamin; Carbamazepine; Carbamazepine Glucuronide; Cadmium; CD6168; CD6168 Glucuronide; L-cysteinylglycine; Chloramphenicol; Chloramphenicol 3-Glucuronide; Choline; Cholate; Citrate; Chloride; Celecoxib; Carboxycelecoxib; Carboxycelecoxib Glucuronide; Celecoxib Glucuronide; Clopidogrel Carboxylic Acid; Clopidogrel Acyl-Beta-D-Glucuronide; Carbon dioxide; Co2+; L-Carnitine; cerivastatin-M1; cerivastatin-M23; cytosine; crotonobetaine; Cu2+; cerivastatin-M1-glucuronide; cerivastatin-M23-glucuronide; Cyanate; Cytidine; Clonazepam; Deaminated Amiodarone (M5); Deaminated Amiodarone Glucuronide (M14); 2-deoxyadenosine; Diclofenac; Diclofenac Acyl Glucuronide; Deoxycytidine; Di-N-Desethylamiodarone (DDEA); Di-N-Desethylamiodarone Glucuronide Conjugate (DDEA_Glc); Desmethylastemizole; Desmethylastemozole Glucuronide; Gemcitabine; 2,2-Difluorodeoxyuridine; Deoxyguanosine; 2,3-dihydroxicinnamic acid; 3-(2,3-Dihydroxyphenyl)propanoate; Digoxin; Digoxin 16-Glucuronide; Deoxyinosine; Deleobuvir; Deleobuvir Glucuronide; Dimethylamine; Dimethyl sulfide; Dimethyl sulfoxide; 5-O-Desmethyl Donepezil; 6-O-Desmethyldonepezil; Donepezil Metabolite M11; Donepezil Metabolite M12; Donepezil Metabolite M13; Donepezil Metabolite M14; Donepezil Metabolite M9; Etravarine Dihydroxylated (M4, M5, M6); Etravarine Dihydroxylated Glucuronide; Dihydroxyvoriconazole; Dihydroxyvoriconazole Glucuronide; Dopamine; 2-deoxy-D-ribose; Deoxyuridine; Dextrorphan; Dextrorphan O-Glucuronide; Efavirenz; Efavirenz Glucuronide; Eltrombopag; Eltrombopag Glucuronide (M2); Eltrombopag M3 (Glucuronide Conjugate); Eltrombopag M4 (Glucuronide Conjugate); Estradiol c; 17beta-estradiol 3-glucosiduronic acid; Estriol c; 16-Glucuronide-estriol; Estrone cytosol; estrone 3-glucosiduronic acid; Ethanolamine; ethanesulfonate; Ethanol; Ezetimibe; Ezetimibe Glucuronide; formaldehyde; 5-Fluorocytosine; Fe2+; Fe3+; Ferrichrome; Folate; Formate; D-Fructose; D-Fructuronate; L-Fucose 1-phosphate; Fumarate; fluvastatin; fluvstatin-glucuronide; des-isopropyl-dihydro-fluvastatin-tetranor; des-isopropyl-dihydro-fluvastatin-tetranor-glucuronide; D-Glucose 6-phosphate; D-Galactose; D-Galactarate; D-Galactonate; galactitol; D-Galacturonate; D-Glucosamine; gamma-butyrobetaine; glucuronide-conjugate of 3-methoxy-acetaminophen; D-glucose; D-gluconate; D-glucarate(2-); D-glucuronate; L-glutamine; Galantamine; Galantamine Glucuronide; L-glutamate; Glycine; Glycyl-L-asparagine; Glycyl-L-aspartate; glycine betaine; Glycerol; Glycerol 3-phosphate; Gly-Cys; Glycyl-L-glutamine; Glycyl-L-glutamate; Glycylleucine; Glycyl-L-methionine; Glycylphenylalanine; Glycylproline; Glycyl-L-tyrosine; Gemfibrozil; Gemfibrozil 1-O-Beta-Glucuronide; Gemfibrozil M1 (4-Ring Hydroxylated Metabolite); Gemfibrozil M2 (Benzyl Alcohol Metabolite).

Boundary reactions, extracellular space, both ways: Gemfibrozil M3 (Benzoic Acid Metabolite); M3 Glucuronide; M2 Glucuronide; M1 Glucuronide; Guanosine; glucuronide-thiomethyl-acetaminophen conjugate; proton; Hydrogen; Water; Hexadecanoate (n-C16:0); hexanesulfonate; Hg2+; L-histidine; Hesperetin; Hesperetin 3,7-Diglucuronide; Hesperetin 3-O-Glucuronide (Aglycone Of Hesperidin); Hesperetin 3-O-Sulfate; Hesperetin 3-O-Glucuronide 7-Sulfate; Hesperetin 7-O-Glucuronide (Aglycone Of Hesperidin); Hesperetin 7-O-Sulfate; Hesperetin 7-O-Glucuronide 3-Sulfate; Hypoxanthine; ibuprofen-S; ibuprofen acyl glucuronide; L-Idonate; L-isoleucine; Indomethacin; Indomethacin Glucuronide; indole-3-acetate; Indole; Inosine; Indinavir; Indanyl Glucuronide M1; Isethionic acid; Isoniazid; Isosorbide 5-Mononitrate; Isosorbide 5-Mononitrate 2-Beta-D-Glucuronide; potassium; Ketoprofen (2-(3-Benzoylphenyl)Propionic Acid); Ketoprofen Glucuronide; D-lactate; L-lactate; Lactulose; Lactose; L-leucine; Losartan-E3174/ losartan-M6; Losartan; Losartan-N1-glucuronide; Losartan-M4 (glucuronide derivative); Losartan-N2-glucuronide / Losartan-M7; L-lysine; L-malate; Maltose; Maltohexaose; maltotriose; D-Mannose; D-Mannose 6-phosphate; mannotriose (beta-1,4); Midazolam; Midazolam Glucuronide; Midazolam-Glucuronide; Melibiose; methanol; D-Methionine; L-methionine; L-methionyl-L-alanine; L-methionine-R-sulfoxide; L-Methionine Sulfoxide; magnesium; Misonidazole; Misonidazole Glucuronide; Mn2+; D-Mannitol; 3-(n-Morpholino)Propanesulfonic Acid; Menaquinone 7; Menaquinone 8; Morphine; Morphine 3-Glucuronide; Morphine 6-Glucuronide; methanesulfonate; Metronidazole; Metronidazole Beta-D-Glucuronide; Sodium; Nicotinate; Nicotinamide; Nitrosochloramphenicol; Ammonium; NMN; Nitrite; Nitrate; Nisoldipine (M5); Nisoldipine (M5) Glucuronide; Norverapamil; Norverapamil Glucuronide; Nitrazepam, Benzalin, Neozepam; O2; octadecanoate (n-C18:0); O-Desmethylepigalantamine; O-Desmethylepigalantamine Glucuronide; O-Desmethylgalantamine; O-Desmethylgalantamine Glucuronide; Etravarine Monohydroxylated (M1, M2, M3); Etravarine Monohydroxylated Glucuronide (M7); P-Hydroxyphenobarbital; Phenobarbital O-Glucuronide; Ornithine; phenylacetate; Lead; p-Cresol; L-phenylalanine; Protoheme; p-hydroxyphenylpropionic acid; 3-(3-Hydroxyphenyl)Propionate Glucuronide; Phenacetin Glucuronide; hydrogenphosphate; Pimelate; (R)-Pantothenate; Propionate; Diphosphate; Phenylpropanoate; L-proline; Probenecid; Probenecid Acyl Beta-D-Glucuronide; Prontosil; Prontosil Glucuronide; Propranolol; Propranolol Glucuronide; Paroxetine Mi; Paroxetine Mii; Paroxetine Mii Glucuronide; Paroxetine Mi Glucuronide; Putrescine; pitavastatin; pitavastatin-glucuronide; pravastatin; pravastatin glucuronide; Pyridoxamine; Pyridoxal; Pyridoxine; Ubiquinone-8; R406; Lactam N-Glucuronide Of R406; R529; Glucuronide R529; R788 (Fostamatinib); Regorafenib; regorafenib-N-ß-glucuronide; Repaglinide; Repaglinide Acyl-Beta-D-Glucuronide; D-ribose.

Boundary reactions, extracellular space, both ways: Riboflavin; SKF 104557 (N-Despropyl Ropinirole); SKF 104557 Carbamyl Glucuronide; SKF 96990; SKF 96990 Glucuronide; Hydroxy Ropinirole; SKF 89124 Glucuronide; rosuvastatin; rosuvastatin-glucuronide; Salicin; Sb-611855 (Intermediate Of M3); Sb_Y (Intermediate Of M4); D-glucitol; SCH 488128; SCH 57871; SCH 57871 Glucuronide; selenate; selenite; D-serine; L-serine; Nw 1689 (N-Dealkylated Safinamide); Nw 1689 Acyl Glucuronide; Sulfathiazole; Sulfathiazole Glucuronide; Siroheme; simvastatin-acyl-glucuronide; 2-Sulfamoylacetylphenol; 2-Sulfamoylacetylphenol Glucuronide; simvastatin dihydroxy acid form; SN-38; SN38 glucuronide; sulfate; Spermidine; Sulfinpyrazone; Sulfinpyrazone Glucuronide; Sulfinpyrazone Sulfone; Sulfinpyrazone Sulfone Glucuronide; Sitagliptin; Sitagliptin M3 (Ether Glucuronide Conjugate Of A Hydroxylated Derivative); Sitagliptin M4 (N-Carbomyl Glucuronide Conjugate); Succinate; Sucrose; sulfoacetate; D-Tagaturonate; N-(2-Methyl-3-Chlorophenyl)-Anthranilic Acid; Taurine; Troglitazone; Troglitazone Glucuronide; 5,6,7,8-Tetrahydrofolate; Thiamin; L-threonine; thiomethyl-sulphoxide-conjugate-acetaminophen; Thymidine; Tolfenamic Acid; Tolfenamic Acid 1A; Tolfenamic Acid 1B; Tolfenamic Acid 1X; Tolfenamic Acid 2; Tolfenamic Acid 2A; Tolfenamic Acid 3; Tolfenamic Acid 4; N-(2-Hydroxymethyl-3-Chlorophenyl)-Anthranilic Acid; N-(2-Hydroxymethyl-3-Chloro-4-Hydroxyphenyl)-Anthranilic Acid; N-(2-Formyl-3-Chlorophenyl) Anthranilic Acid; N-(2-Methyl-3- Chloro-4-Hydroxyphenyl)-Anthranilic Acid; Tolfenamic Acid M4A; N-(2-Methyl-3-Chloro-5-Hydroxyphenyl)-Anthranilic Acid; Tolfenamic Acid M5A; Tolfenamic Acid M5B; N-(2-Carboxy-3-Chlorophenyl)-Anthranilic Acid; N-(2-Methyl-3-Chloro-4-Metoxyphenyl)-Anthranilic Acid; Telmisartan; Telmisartan Glucuronide; trimethylamine; thiomethyl-conjugate-acetaminophen; Trimethylamine N-oxide; Tolcapone; Tolcapone N-Acetyl Amino Metabolite; Tolcapone N-Acetyl Amino Glucuronide; Tolcapone Amine Derivative; Tolcapone Amine Glucuronide; Tolcapone 3-Beta-D-Glucuronide; Tempol 1-O-Glucuronide And 4-O-Glucoside; Tempol 4-O-Glucoside; Tempol 4-O-Glucuronide; Tempol Hydroxylamine; Trehalose; L-tryptophan; thiomethyl-sulphoxide-acetaminophen-glucuronide; thiosulfate(2-); tetradecanoate (n-C14:0); L-tyrosine; uracil; Uridine; L-valine; Xanthine; aldehydo-D-xylose; Zinc.